One subsystem of Path2Models BMID000000141375, a genome-scale metabolic model of Yersinia pestis bv. Antiqua (strain Nepal516): 11 reactions and 12 genes.
The model assigns no subsystems; reactions are grouped by the KEGG pathway of their KEGG reaction, so a group may be only a fragment of its pathway. Arrows are two-way because the pipeline did not curate directions.

1. (S)-3-Hydroxybutanoyl-CoA hydro-lyase, EC 4.2.1.-, 4.2.1.116, 4.2.1.17, 4.2.1.55
   H2O + crotonoyl-CoA(4-) <=> (S)-3-hydroxybutanoyl-CoA(4-)  (intracellular)
   Genes: YPN_0198 or YPN_2200
   KEGG R03026

2. (S)-3-Hydroxybutanoyl-CoA:NADP+ oxidoreductase, EC 1.1.1.157, 1.1.1.35
   H(+) + acetoacetyl-CoA(4-) + NADPH <=> (S)-3-hydroxybutanoyl-CoA(4-) + NADP(+)  (intracellular)
   Genes: YPN_0198 or YPN_2200
   KEGG R01976

3. benzene,NADH:oxygene 1,2-oxidoreductase, EC 1.14.12.3
   H(+) + NADH(2-) + benzene + dioxygen <=> cis-1,2-dihydrobenzene-1,2-diol + NAD(+)  (intracellular)
   Genes: YPN_3125
   KEGG R03543

4. acetaldehyde:NAD+ oxidoreductase (CoA-acetylating), EC 1.2.1.10
   H(+) + NADH(2-) + acetyl-CoA(4-) <=> CoA + acetaldehyde + NAD(+)  (intracellular)
   Genes: YPN_1646
   KEGG R00228

5. R04399, EC 4.2.1.-, 4.2.1.83
   (1E)-4-oxobut-1-ene-1,2,4-tricarboxylate + H2O <=> 2-hydroxy-4-oxobutane-1,2,4-tricarboxylate  (intracellular)
   Genes: YPN_3765
   KEGG R04399, R04478

6. 4-carboxy-4-hydroxy-2-oxoadipate oxaloacetate-lyase (pyruvate-forming), EC 4.1.3.17, 4.1.3.-
   pyruvate + oxaloacetate <=> 2-hydroxy-4-oxobutane-1,2,4-tricarboxylate  (intracellular)
   Genes: YPN_3766
   KEGG R00350

7. 4-hydroxy-4-methyl-2-oxoglutarate pyruvate-lyase (pyruvate-forming), EC 4.1.3.17
   2 pyruvate <=> 4-hydroxy-4-methyl-2-oxoglutarate(2-)  (intracellular)
   Genes: YPN_3766
   KEGG R00008

8. 4-Carboxymuconolactone carboxy-lyase, EC 4.1.1.44
   H(+) + 2-(carboxylatomethyl)-5-oxo-2,5-dihydro-2-furoate(2-) <=> CO(2) + 5-oxo-4,5-dihydro-2-furylacetate  (intracellular)
   Genes: YPN_1479 or YPN_3522
   KEGG R03470

9. R05586, EC 2.3.1.-
   CoA + 3-oxopimeloyl-CoA(5-) <=> acetyl-CoA(4-) + glutaryl-CoA(5-)  (intracellular)
   Genes: YPN_0208
   KEGG R05586

10. Succinyl-CoA:acetyl-CoA C-acyltransferase, EC 2.3.1.-, 2.3.1.16, 2.3.1.174
   CoA + 3-oxoadipyl-CoA(5-) <=> acetyl-CoA(4-) + succinyl-CoA(5-)  (intracellular)
   Genes: YPN_0197 or YPN_2201
   KEGG R00829

11. R03966, EC 5.3.2.-, 5.3.2.6
   (3E)-2-oxohex-3-enedioate <=> (3E)-2-oxohex-3-enedioate  (intracellular)
   Genes: YPN_3639
   KEGG R03966

Subsystem: Benzoate degradation